Porphyrin metabolism - Geothrix sp. L227-G1
KEGG pathway get00860
Organism: Geothrix sp. L227-G1 (Prokaryotes > Bacteria > Acidobacteriota > Geothrix)
The steps and any description are KEGG's general ones. This genome's genes are matched to them by orthology.
Only part of this genome's gene assignments is listed here.
Class: Metabolism > Metabolism of cofactors and vitamins

Porphyrins are a group of chemical compounds with the backbone ring structure consisting of four linked pyrrole units. Metal complexes of porphyrins, as well as those of corrinoids with the one-carbon shorter ring structure, play important biological roles. They include iron-containing heme, magnesium-containing chlorophyll, nickel-containing coenzyme F430 and cobalt-containing cobamide (such as vitamin B12 coenzyme) as shown in this map.

Heme biosynthesis, plants and bacteria, glutamate => heme (module M00121, partly present):
(1) L-Glutamate => L-Glutamyl-tRNA(Glu). tRNA(Glu) + L-Glutamate + ATP <=> L-Glutamyl-tRNA(Glu) + Diphosphate + AMP (R05578, EC 6.1.1.17). Catalysed by glutamyl-tRNA synthetase: gltX (QOZ81_000559).
(2) L-Glutamyl-tRNA(Glu) => (S)-4-Amino-5-oxopentanoate. Reaction R04109.
(3) (S)-4-Amino-5-oxopentanoate => 5-Aminolevulinate. Reaction R02272.
(4) 5-Aminolevulinate => Porphobilinogen. 2 5-Aminolevulinate <=> Porphobilinogen + 2 H2O (R00036, EC 4.2.1.24). Catalysed by porphobilinogen synthase: hemB (QOZ81_001488).
(5) Porphobilinogen => Hydroxymethylbilane. 4 Porphobilinogen + H2O <=> Hydroxymethylbilane + 4 Ammonia (R00084, EC 2.5.1.61). Catalysed by hydroxymethylbilane synthase: hemC (QOZ81_001486).
(6) Hydroxymethylbilane => Uroporphyrinogen III. Reaction R03165.
(7) Uroporphyrinogen III => Coproporphyrinogen III. Uroporphyrinogen III <=> Coproporphyrinogen III + 4 CO2 (R03197, EC 4.1.1.37). Catalysed by uroporphyrinogen decarboxylase: hemE (QOZ81_001490).
(8) Coproporphyrinogen III => Protoporphyrinogen IX. Coproporphyrinogen III + 2 S-Adenosyl-L-methionine <=> Protoporphyrinogen IX + 2 CO2 + 2 L-Methionine + 2 5'-Deoxyadenosine (R06895, EC 1.3.98.3). Catalysed by oxygen-independent coproporphyrinogen III oxidase: hemN (QOZ81_001491).
(9) Protoporphyrinogen IX => Protoporphyrin. Reaction R03222 or R09489 or R12605.
(10) Protoporphyrin => Heme. Protoporphyrin + Fe2+ <=> Heme + 2 H+ (R00310, EC 4.98.1.1). Catalysed by protoporphyrin/coproporphyrin ferrochelatase: hemH (QOZ81_001801).

Further reactions:
Coproporphyrin III => Fe-coproporphyrin III. Fe-coproporphyrin III + 2 H+ <=> Coproporphyrin III + Fe2+ (R11329, EC 4.99.1.9). Catalysed by protoporphyrin/coproporphyrin ferrochelatase: hemH.
Uroporphyrinogen I => Coproporphyrinogen I. Uroporphyrinogen I <=> Coproporphyrinogen I + 4 CO2 (R04972, EC 4.1.1.37). Catalysed by uroporphyrinogen decarboxylase: hemE.
